# Cardiolipin Biosynthesis CL(18:1(9Z)/16:1(9Z)/18:2(9Z,12Z)/18:2(9Z,12Z)) (SMP0028934, PW029811)

Organism: Homo sapiens
Category: Metabolic

## Description
Cardiolipin (CL) is an important component of the inner mitochondrial membrane where it constitutes about 20% of the total lipid composition. It is essential for the optimal function of numerous enzymes that are involved in mitochondrial energy metabolism. (Wikipedia) Cardiolipin biosynthesis occurs mainly in the mitochondria, but there also exists an alternative synthesis route for CDP-diacylglycerol that takes place in the endoplasmic reticulum. This second route may supplement this pathway. All membrane-localized enzymes are coloured dark green in the image. First, dihydroxyacetone phosphate (or glycerone phosphate) from glycolysis is used by the cytosolic enzyme glycerol-3-phosphate dehydrogenase [NAD(+)] to synthesize sn-glycerol 3-phosphate. Second, the mitochondrial outer membrane enzyme glycerol-3-phosphate acyltransferase esterifies an acyl-group to the sn-1 position of sn-glycerol 3-phosphate to form 1-acyl-sn-glycerol 3-phosphate (lysophosphatidic acid or LPA). Third, the enzyme 1-acyl-sn-glycerol-3-phosphate acyltransferase converts LPA into phosphatidic acid (PA or 1,2-diacyl-sn-glycerol 3-phosphate) by esterifying an acyl-group to the sn-2 position of the glycerol backbone. PA is then transferred to the inner mitochondrial membrane to continue cardiolipin synthesis. Fourth, magnesium-dependent phosphatidate cytidylyltransferase catalyzes the conversion of PA into CDP-diacylglycerol. Fifth, CDP-diacylglycerol--glycerol-3-phosphate 3-phosphatidyltransferase synthesizes phosphatidylglycerophosphate (PGP). Sixth, phosphatidylglycerophosphatase and protein-tyrosine phosphatase dephosphorylates PGP to form phosphatidylglycerol (PG). Last, cardiolipin synthase catalyzes the synthesis of cardiolipin by transferring a phosphatidyl group from a second CDP-diacylglycerol to PG. It requires a divalent metal cation cofactor.

## Reactions and transport
1. NADH + Dihydroxyacetone phosphate + Hydrogen Ion => NAD + Glycerol 3-phosphate; catalyst: Glycerol-3-phosphate dehydrogenase [NAD(+)], cytoplasmic (GPD1)
2. Oleoyl-CoA + Glycerol 3-phosphate => Coenzyme A + LPA(18:1(9Z)/0:0); catalyst: Glycerol-3-phosphate acyltransferase 1, mitochondrial (GPAM)
3. LPA(18:1(9Z)/0:0) + Palmitoleyl-CoA => Coenzyme A + PA(18:1(9Z)/16:1(9Z)); catalyst: 1-acyl-sn-glycerol-3-phosphate acyltransferase epsilon (AGPAT5)
4. PA(18:1(9Z)/16:1(9Z)) + Cytidine triphosphate => CDP-DG(18:1(9Z)/16:1(9Z)) + Pyrophosphate; catalyst: Phosphatidate cytidylyltransferase 2 (CDS2); EC 2.7.7.41
5. CDP-DG(18:1(9Z)/16:1(9Z)) + Glycerol 3-phosphate => Cytidine monophosphate + PGP(18:1(9Z)/16:1(9Z)); catalyst: CDP-diacylglycerol--glycerol-3-phosphate 3-phosphatidyltransferase, mitochondrial (PGS1); EC 2.7.8.5
6. PGP(18:1(9Z)/16:1(9Z)) + Water => PG(18:1(9Z)/16:1(9Z)) + Phosphate; catalyst: Phosphatidylglycerophosphatase and protein-tyrosine phosphatase 1 (PTPMT1)
7. CDP-DG(18:2(9Z,12Z)/18:2(9Z,12Z)) + PG(18:1(9Z)/16:1(9Z)) => Cytidine monophosphate + CL(18:1(9Z)/16:1(9Z)/18:2(9Z,12Z)/18:2(9Z,12Z)); catalyst: Cardiolipin synthase (CRLS1)

## Linked pathways
Glycolysis via Dihydroxyacetone phosphate

## Proteins
Phosphatidate cytidylyltransferase 2 (CDS2, O95674); Cardiolipin synthase (CRLS1, Q9UJA2); CDP-diacylglycerol--glycerol-3-phosphate 3-phosphatidyltransferase, mitochondrial (PGS1, Q32NB8); Glycerol-3-phosphate acyltransferase 1, mitochondrial (GPAM, Q9HCL2); Glycerol-3-phosphate dehydrogenase [NAD(+)], cytoplasmic (GPD1, P21695); Phosphatidylglycerophosphatase and protein-tyrosine phosphatase 1 (PTPMT1, Q8WUK0); 1-acyl-sn-glycerol-3-phosphate acyltransferase epsilon (AGPAT5, Q9NUQ2)

## Metabolites
CDP-DG(18:1(9Z)/16:1(9Z)); CDP-DG(18:2(9Z,12Z)/18:2(9Z,12Z)); CL(18:1(9Z)/16:1(9Z)/18:2(9Z,12Z)/18:2(9Z,12Z)); Coenzyme A; Cytidine monophosphate; Cytidine triphosphate; Dihydroxyacetone phosphate; Glycerol 3-phosphate; Hydrogen Ion; LPA(18:1(9Z)/0:0); NAD; NADH; Oleoyl-CoA; PA(18:1(9Z)/16:1(9Z)); PG(18:1(9Z)/16:1(9Z)); PGP(18:1(9Z)/16:1(9Z)); Palmitoleyl-CoA; Phosphate; Pyrophosphate; Water

## References
PMID 16678169, PMID 21173190, PMID 22409430, PMID 18238778, PMID 16460752, PMID 24549054, PMID 7772607, PMID 14702039, PMID 17974005